Fatty acid oxidation in Staphylococcus aureus M0513
Subsystem of AGORA2 Staphylococcus aureus M0513, a genome-scale metabolic model of Staphylococcus aureus M0513, version 2.01. It holds 9 reactions and 8 genes.

1. acetyl-CoA C-acyltransferase (butanoyl-CoA) (r), EC 2.3.1.16
   Acetyl-CoA + Butanoyl-CoA ⇌ 3-Oxohexanoyl-CoA + CoA  (cytosol)
   Genes: (UIG_RS10855 or UIG_RS09720 or UIG_RS11440) or (UIG_RS09720 or UIG_RS10855)

2. acetyl-CoA C-acyltransferase (hexanoyl-CoA) (r), EC 2.3.1.16
   Acetyl-CoA + Hexanoyl-CoA (n-C6:0CoA) ⇌ 3-Oxooctanoyl-CoA + CoA  (cytosol)
   Genes: UIG_RS09720 or UIG_RS10855 or UIG_RS11440

3. acetyl-CoA C-acyltransferase (octanoyl-CoA) (r), EC 2.3.1.16
   Acetyl-CoA + Octanoyl-CoA (n-C8:0CoA) ⇌ 3-Oxodecanoyl-CoA + CoA  (cytosol)
   Genes: UIG_RS11440 or UIG_RS09720 or UIG_RS10855

4. acetyl-CoA C-acyltransferase (decanoyl-CoA) (r), EC 2.3.1.16
   Acetyl-CoA + Decanoyl-CoA (n-C10:0CoA) ⇌ 3-Oxododecanoyl-CoA + CoA  (cytosol)
   Genes: UIG_RS11440 or UIG_RS09720 or UIG_RS10855

5. acetyl-CoA C-acyltransferase (dodecanoyl-CoA) (r), EC 2.3.1.16
   Acetyl-CoA + Dodecanoyl-CoA (n-C12:0CoA) ⇌ 3-Oxotetradecanoyl-CoA + CoA  (cytosol)
   Genes: UIG_RS09720 or UIG_RS10855 or UIG_RS11440

6. acetyl-CoA C-acyltransferase (tetradecanoyl-CoA) (r), EC 2.3.1.16
   Acetyl-CoA + Tetradecanoyl-CoA (n-C14:0CoA) ⇌ 3-oxopalmitoyl-CoA(4-) + CoA  (cytosol)
   Genes: UIG_RS11440 or UIG_RS09720 or UIG_RS10855

7. Acetyl Coenzyme A Carboxylase, EC 6.4.1.2
   Acetyl-CoA + ATP + Bicarbonate → ADP + H+ + Malonyl-CoA + phosphate  (cytosol)
   Genes: UIG_RS04480 or UIG_RS04475

8. Malonyl Coenzyme A-Acp Transacylase, EC 2.3.1.85
   acyl carrier protein + Malonyl-CoA ⇌ CoA + Malonyl-[acyl-carrier protein]  (cytosol)
   Genes: UIG_RS06755

9. Acetyl Coenzyme A Acp Transacylase, EC 2.3.1.38
   acyl carrier protein + Acetyl-CoA ⇌ Acetyl-ACP + CoA  (cytosol)
   Genes: UIG_RS08010 and UIG_RS08015

Genes: UIG_RS10855, UIG_RS09720, UIG_RS11440, UIG_RS04480, UIG_RS04475, UIG_RS08010, UIG_RS08015, UIG_RS06755